# Cysteine and methionine metabolism - Pseudomonas putida F1
KEGG pathway ppf00270
Organism: Pseudomonas putida F1 (Prokaryotes > Bacteria > other Gammaproteobacteria > Pseudomonas)
The steps and any description are KEGG's general ones. This genome's genes are matched to them by orthology.
Class: Metabolism > Amino acid metabolism

Cysteine and methionine are sulfur-containing amino acids. Cysteine is synthesized from serine through different pathways in different organism groups. In bacteria and plants, cysteine is converted from serine (via acetylserine) by transfer of hydrogen sulfide. In animals, methionine-derived homocysteine is used as sulfur source and its condensation product with serine (cystathionine) is converted to cysteine. Cysteine is metabolized to pyruvate in multiple routes. Methionine is an essential amino acid, which animals cannot synthesize. In bacteria and plants, methionine is synthesized from aspartate. S-Adenosylmethionine (SAM), synthesized from methionine and ATP, is a methyl group donor in many important transfer reactions including DNA methylation for regulation of gene expression. SAM may also be used to regenerate methionine in the methionine salvage pathway.

Methionine biosynthesis, aspartate => homoserine => methionine (module M00017, complete in this genome)
Step 1: L-Aspartate => 4-Phospho-L-aspartate. ATP + L-Aspartate <=> ADP + 4-Phospho-L-aspartate (R00480, EC 2.7.2.4). Catalysed by aspartate kinase: Pput_1442.
Step 2: 4-Phospho-L-aspartate => L-Aspartate 4-semialdehyde. L-Aspartate 4-semialdehyde + Orthophosphate + NADP+ <=> 4-Phospho-L-aspartate + NADPH + H+ (R02291, EC 1.2.1.11). Catalysed by aspartate-semialdehyde dehydrogenase: Pput_3770.
Step 3: L-Aspartate 4-semialdehyde <=> L-Homoserine. L-Homoserine + NAD+ <=> L-Aspartate 4-semialdehyde + NADH + H+ (R01773, EC 1.1.1.3). Catalysed by homoserine dehydrogenase: Pput_0698, Pput_4251. Alternatively: L-Homoserine + NADP+ <=> L-Aspartate 4-semialdehyde + NADPH + H+ (R01775, EC 1.1.1.3). Catalysed by homoserine dehydrogenase: Pput_0698, Pput_4251.
Step 4: L-Homoserine <=> O-Succinyl-L-homoserine. Succinyl-CoA + L-Homoserine <=> CoA + O-Succinyl-L-homoserine (R01777, EC 2.3.1.46). Catalysed by homoserine O-acetyltransferase/O-succinyltransferase: Pput_4970.
Step 5: O-Succinyl-L-homoserine => L-Cystathionine. O-Succinyl-L-homoserine + L-Cysteine <=> L-Cystathionine + Succinate (R03260, EC 2.5.1.48). Catalysed by cystathionine gamma-synthase: Pput_0693.
Step 6: From the product of step 3: L-Homoserine => O-Phospho-L-homoserine. Reaction R01771. No gene is listed for this step.
Step 7: O-Phospho-L-homoserine => L-Cystathionine. Reaction R13363. No gene is listed for this step.
Step 8: L-Cystathionine => L-Homocysteine. L-Cystathionine + H2O <=> L-Homocysteine + Ammonia + Pyruvate (R01286, EC 4.4.1.13). Catalysed by cysteine-S-conjugate beta-lyase: Pput_1519.
Step 9: L-Homocysteine => L-Methionine. 5-Methyltetrahydrofolate + L-Homocysteine <=> Tetrahydrofolate + L-Methionine (R00946, EC 2.1.1.13). Catalysed by 5-methyltetrahydrofolate--homocysteine methyltransferase: Pput_3320. Alternatively: 5-Methyltetrahydropteroyltri-L-glutamate + L-Homocysteine <=> Tetrahydropteroyltri-L-glutamate + L-Methionine (R04405, EC 2.1.1.14). Catalysed by 5-methyltetrahydropteroyltriglutamate--homocysteine methyltransferase: Pput_3054, Pput_4499.

Cysteine biosynthesis, serine => cysteine (module M00021, complete in this genome)
Step 1: L-Serine <=> O-Acetyl-L-serine. L-Serine + Acetyl-CoA <=> O-Acetyl-L-serine + CoA (R00586, EC 2.3.1.30). Catalysed by serine O-acetyltransferase: Pput_0243, Pput_0870, Pput_1149, Pput_2578.
Step 2: O-Acetyl-L-serine + Hydrogen sulfide => L-Cysteine. O-Acetyl-L-serine + Hydrogen sulfide <=> L-Cysteine + Acetate (R00897, EC 2.5.1.47). Catalysed by cysteine synthase: Pput_1318.

Methionine degradation (module M00035, partly present)
Step 1: L-Methionine => S-Adenosyl-L-methionine. Orthophosphate + Diphosphate + S-Adenosyl-L-methionine <=> ATP + L-Methionine + H2O (R00177, EC 2.5.1.6). Catalysed by S-adenosylmethionine synthetase: Pput_4840.
Step 2: S-Adenosyl-L-methionine => S-Adenosyl-L-homocysteine. Reaction R04858. No gene is listed for this step.
Step 3: S-Adenosyl-L-homocysteine => L-Homocysteine. S-Adenosyl-L-homocysteine + H2O <=> Adenosine + L-Homocysteine (R00192, EC 3.13.2.1). Catalysed by adenosylhomocysteinase: Pput_4849.
Step 4: L-Serine + L-Homocysteine => L-Cystathionine. Reaction R01290. No gene is listed for this step.

Further reactions
* 5'-Methylthioadenosine => 5-Methylthio-D-ribose. 5'-Methylthioadenosine + H2O <=> Adenine + 5-Methylthio-D-ribose (R01401, EC 3.2.2.9). Catalysed by adenosylhomocysteine nucleosidase: Pput_2507.
* 5'-Methylthioadenosine => S-Methyl-5-thio-D-ribose 1-phosphate. 5'-Methylthioadenosine + Orthophosphate <=> Adenine + S-Methyl-5-thio-D-ribose 1-phosphate (R01402, EC 2.4.2.28). Catalysed by purine-nucleoside/S-methyl-5'-thioadenosine phosphorylase / adenosine deaminase: Pput_0664.
* S-Methyl-5-thio-D-ribose 1-phosphate <=> S-Methyl-5-thio-D-ribulose 1-phosphate (R04420, EC 5.3.1.23). Catalysed by methylthioribose-1-phosphate isomerase: Pput_3948.
* 1,2-Dihydroxy-5-(methylthio)pent-1-en-3-one => 4-Methylthio-2-oxobutanoic acid. 1,2-Dihydroxy-5-(methylthio)pent-1-en-3-one + Oxygen <=> 4-Methylthio-2-oxobutanoic acid + Formate (R07364, EC 1.13.11.54). Catalysed by 1,2-dihydroxy-3-keto-5-methylthiopentene dioxygenase: Pput_3878.
* 4-Methylthio-2-oxobutanoic acid => L-Methionine. 4-Methylthio-2-oxobutanoic acid + L-Glutamate <=> L-Methionine + 2-Oxoglutarate (R07396, EC 2.6.1.57). Catalysed by aromatic-amino-acid transaminase: Pput_2182, Pput_3787.
* S-Adenosyl-L-homocysteine => S-Ribosyl-L-homocysteine. S-Adenosyl-L-homocysteine + H2O <=> S-Ribosyl-L-homocysteine + Adenine (R00194, EC 3.2.2.9). Catalysed by adenosylhomocysteine nucleosidase: Pput_2507.
* L-Cystathionine <=> L-Cysteine. L-Cystathionine + H2O <=> L-Cysteine + Ammonia + 2-Oxobutanoate (R01001, EC 4.4.1.1). Catalysed by cystathionine gamma-lyase: Pput_1294.
* L-Methionine => Methanethiol. L-Methionine + H2O <=> Methanethiol + Ammonia + 2-Oxobutanoate (R00654, EC 4.4.1.11). Catalysed by methionine-gamma-lyase: Pput_4416.
* Methanethiol => L-Methionine. O-Acetyl-L-homoserine + Methanethiol <=> L-Methionine + Acetate (R00651, EC 2.5.1.49). Catalysed by O-acetylhomoserine (thiol)-lyase: Pput_3191.
* 1,2-Dihydroxy-5-(methylthio)pent-1-en-3-one => 3-(Methylthio)propanoate. 1,2-Dihydroxy-5-(methylthio)pent-1-en-3-one + Oxygen <=> 3-(Methylthio)propanoate + Formate + CO (R07363, EC 1.13.11.53). Catalysed by 1,2-dihydroxy-3-keto-5-methylthiopentene dioxygenase: Pput_3878.
* L-Homoserine => O-Acetyl-L-homoserine. Acetyl-CoA + L-Homoserine <=> CoA + O-Acetyl-L-homoserine (R01776, EC 2.3.1.31). Catalysed by homoserine O-acetyltransferase/O-succinyltransferase: Pput_4970.
* O-Acetyl-L-homoserine => L-Homocysteine. O-Acetyl-L-homoserine + Hydrogen sulfide <=> L-Homocysteine + Acetate (R01287, EC 2.5.1.49). Catalysed by O-acetylhomoserine (thiol)-lyase: Pput_3191.
* O-Acetyl-L-homoserine => L-Homocysteine. O-Acetyl-L-homoserine + Thiosulfate + Thioredoxin + H+ <=> L-Homocysteine + Sulfite + Thioredoxin disulfide + Acetate (R02026). Catalysed by cystathionine gamma-synthase: Pput_0693; O-acetylhomoserine (thiol)-lyase: Pput_3191.
* O-Acetyl-L-homoserine => L-Cystathionine. O-Acetyl-L-homoserine + L-Cysteine <=> L-Cystathionine + Acetate (R03217, EC 2.5.1.48). Catalysed by cystathionine gamma-synthase: Pput_0693.
* O-Succinyl-L-homoserine => 2-Oxobutanoate. O-Succinyl-L-homoserine + H2O <=> 2-Oxobutanoate + Succinate + Ammonia (R00999, EC 2.5.1.48). Catalysed by cystathionine gamma-synthase: Pput_0693.
* 2-Oxobutanoate <=> (S)-2-Aminobutanoate. (S)-2-Aminobutanoate + 2-Oxoglutarate <=> 2-Oxobutanoate + L-Glutamate (R10991, EC 2.6.1.42). Catalysed by branched-chain amino acid aminotransferase: Pput_2264.
* (S)-2-Aminobutanoate => gamma-L-Glutamyl-L-2-aminobutyrate. ATP + L-Glutamate + (S)-2-Aminobutanoate <=> ADP + Orthophosphate + gamma-L-Glutamyl-L-2-aminobutyrate (R10993, EC 6.3.2.2). Catalysed by glutamate---cysteine ligase: Pput_0258.
* O-Succinyl-L-homoserine => L-Homocysteine. O-Succinyl-L-homoserine + Hydrogen sulfide <=> L-Homocysteine + Succinate (R01288, EC 2.5.1.48, 2.5.1.-). Catalysed by cystathionine gamma-synthase: Pput_0693; O-succinylhomoserine sulfhydrylase: Pput_3760.
* L-Cysteine <=> Pyruvate. L-Cysteine + H2O <=> Hydrogen sulfide + Pyruvate + Ammonia (R00782, EC 4.4.1.1, 4.4.1.13). Catalysed by cystathionine gamma-lyase: Pput_1294; cysteine-S-conjugate beta-lyase: Pput_1519.
* Mercaptopyruvate => Pyruvate. Mercaptopyruvate + Thioredoxin <=> Hydrogen sulfide + Pyruvate + Thioredoxin disulfide (R03105, EC 2.8.1.2). Catalysed by thiosulfate/3-mercaptopyruvate sulfurtransferase: Pput_4783, Pput_4992.
* L-Cysteine <=> D-Cysteine (R00903, EC 5.1.1.10). Catalysed by amino-acid racemase: Pput_2041.
* L-Cystine => Thiocysteine. L-Cystine + H2O <=> Pyruvate + Ammonia + Thiocysteine (R02408, EC 4.4.1.1, 4.4.1.13). Catalysed by cystathionine gamma-lyase: Pput_1294; cysteine-S-conjugate beta-lyase: Pput_1519.
* L-Serine => Dehydroalanine. L-Serine <=> Dehydroalanine + H2O (R00590, EC 4.3.1.17). Catalysed by L-serine dehydratase: Pput_0317, Pput_1024, Pput_2570; L-serine/L-threonine ammonia-lyase: Pput_2762.
* O-Phospho-L-serine <=> 3-Phosphonooxypyruvate. O-Phospho-L-serine + 2-Oxoglutarate <=> 3-Phosphonooxypyruvate + L-Glutamate (R04173, EC 2.6.1.52). Catalysed by phosphoserine aminotransferase: Pput_3946.
* 3-Phosphonooxypyruvate <=> 3-Phospho-D-glycerate. 3-Phospho-D-glycerate + NAD+ <=> 3-Phosphonooxypyruvate + NADH + H+ (R01513, EC 1.1.1.95). Catalysed by D-3-phosphoglycerate dehydrogenase / 2-oxoglutarate reductase: Pput_1368, Pput_3187, Pput_5062.
* O-Phospho-L-serine => L-Cysteine. O-Phospho-L-serine + Hydrogen sulfide <=> L-Cysteine + Orthophosphate (R07274, EC 2.5.1.47). Catalysed by cysteine synthase: Pput_1318.
* O-Acetyl-L-serine => S-Sulfo-L-cysteine. O-Acetyl-L-serine + Thiosulfate <=> S-Sulfo-L-cysteine + Acetate (R03132, EC 2.5.1.144). Catalysed by S-sulfo-L-cysteine synthase (O-acetyl-L-serine-dependent): Pput_4064.
* L-Methionine S-oxide => L-Methionine. L-Methionine + Thioredoxin disulfide + H2O <=> L-Methionine S-oxide + Thioredoxin (R02025, EC 1.8.4.14). Catalysed by L-methionine (R)-S-oxide reductase: Pput_3838.
* (2R)-3-Sulfolactate <=> 3-Sulfopyruvate. (2R)-3-Sulfolactate + NAD+ <=> 3-Sulfopyruvate + NADH + H+ (R07136, EC 1.1.1.37). Catalysed by malate dehydrogenase: Pput_0687.

Compounds on the reference map, across all species
S-Adenosyl-L-methionine; S-Adenosyl-L-homocysteine; Pyruvate; L-Alanine; L-Aspartate; Glutathione; Sulfate; L-Serine; L-Methionine; Sulfite; L-Cysteine; 2-Oxobutanoate; L-Homocysteine; 5'-Methylthioadenosine; 3-Phospho-D-glycerate; L-Homoserine; Hydrogen sulfide; Methanethiol; L-Aspartate 4-semialdehyde; L-Cystine; L-Cysteate; 3-Sulfino-L-alanine; D-Cysteine; Mercaptopyruvate; O-Acetyl-L-serine; O-Phospho-L-serine; O-Acetyl-L-homoserine; O-Phospho-L-homoserine; O-Succinyl-L-homoserine; S-Adenosylmethioninamine; 4-Methylthio-2-oxobutanoic acid; 1-Aminocyclopropane-1-carboxylate; L-Homocystine; Thiocysteine; Dehydroalanine; L-Cystathionine; (S)-2-Aminobutanoate; L-Methionine S-oxide; 4-Phospho-L-aspartate; 5-Methylthio-D-ribose; N-Formylmethionine; 3-Phosphonooxypyruvate; S-Inosyl-L-homocysteine; S-Ribosyl-L-homocysteine; S-Methyl-5-thio-D-ribose 1-phosphate; S-Methyl-5-thio-D-ribulose 1-phosphate; Nicotianamine; Aminoacyl-L-methionine; S-Glutathionyl-L-cysteine; 3-Sulfinylpyruvate; 3-Sulfopyruvate; 3-Mercaptolactate; S-Sulfo-L-cysteine; Ethylene; 3-(Methylthio)propanoate; Sulfur dioxide; 1-Deoxy-D-xylulose 5-phosphate; HSO3-; (S)-3-Sulfolactate; (2R)-3-Sulfolactate; 1,2-Dihydroxy-5-(methylthio)pent-1-en-3-one; 2,3-Diketo-5-methylthiopentyl-1-phosphate; 2-Hydroxy-3-keto-5-methylthiopentenyl-1-phosphate; N-Acyl-L-homoserine lactone; 5'-S-Methyl-5'-thioinosine; gamma-L-Glutamyl-L-2-aminobutyrate; Ophthalmate; S-Methyl-1-thio-D-xylulose 5-phosphate

Modules complete in this genome
* Cysteine biosynthesis, serine => cysteine (M00021)
* Methionine biosynthesis, aspartate => homoserine => methionine (M00017)

Related pathways
* Glycolysis / Gluconeogenesis; Alanine, aspartate and glutamate metabolism; Glycine, serine and threonine metabolism; Valine, leucine and isoleucine biosynthesis; Taurine and hypotaurine metabolism; Glutathione metabolism; Pyruvate metabolism; Propanoate metabolism; Pantothenate and CoA biosynthesis; Terpenoid backbone biosynthesis; Sulfur metabolism
